Terpenoid backbone biosynthesis in an organism or community that the file does not name
Subsystem of Automatically generated from KEGG database (eljungqvist/eciGEL), a genome-scale metabolic model of an organism or community that the file does not name. It holds 29 reactions and 10 genes.

- Isopentenyl diphosphate + Dimethylallyl diphosphate + 0.373494 prot_AKU25711.1 → Diphosphate + Geranyl diphosphate in the cytosol. Dimethylallyl-diphosphate:isopentenyl-diphosphate dimethylallyltranstransferase (EC 2.5.1.1), encoded by IB49_03760. Included by getKEGGModelForOrganism (using HMMs)
- Isopentenyl diphosphate + Geranyl diphosphate + 1.58404 prot_AKU25711.1 → Diphosphate + trans,trans-Farnesyl diphosphate in the cytosol. Geranyl-diphosphate:isopentenyl-diphosphate geranyltrans-transferase (EC 2.5.1.10), encoded by IB49_03760. Included by getKEGGModelForOrganism (using HMMs)
- Isopentenyl diphosphate + trans,trans-Farnesyl diphosphate + 0.793067 prot_AKU25711.1 → Diphosphate + Geranylgeranyl diphosphate in the cytosol. trans,trans-Farnesyl-diphosphate:isopentenyl-diphosphate farnesyltranstransferase (EC 2.5.1.29), encoded by IB49_03760. Included by getKEGGModelForOrganism (using HMMs)
- 5 Isopentenyl diphosphate + Geranylgeranyl diphosphate + 2.19232 prot_AKU25568.1 → 5 Diphosphate + all-trans-Nonaprenyl diphosphate in the cytosol. geranylgeranyl-diphosphate:isopentenyl-diphosphate transtransferase (adding 5 isopentenyl units) (EC 2.5.1.85), encoded by IB49_02825. Included by getKEGGModelForOrganism (using HMMs)
- 7 Isopentenyl diphosphate + Geranylgeranyl diphosphate + 0.2187 prot_AKU27731.1 → 7 Diphosphate + tritrans,heptacis-Undecaprenyl diphosphate in the cytosol. geranylgeranyl-diphosphate:isopentenyl-diphosphate cistransferase (adding 7 isopentenyl units) (EC 2.5.1.89), encoded by IB49_16495. Included by getKEGGModelForOrganism (using HMMs)
- Isopentenyl diphosphate + trans,trans-Farnesyl diphosphate + 1.34914 prot_AKU25568.1 → Diphosphate + Geranylgeranyl diphosphate in the cytosol. trans,trans-Farnesyl-diphosphate:isopentenyl-diphosphate farnesyltranstransferase (EC 2.5.1.29), encoded by IB49_02825. Included by getKEGGModelForOrganism (using HMMs)
- 8 Isopentenyl diphosphate + trans,trans-Farnesyl diphosphate + 0.227389 prot_AKU27731.1 → 8 Diphosphate + di-trans,poly-cis-Undecaprenyl diphosphate in the cytosol. (2E,6E)-farnesyl-diphosphate:isopentenyl-diphosphate cistransferase (adding 8 isopentenyl units) (EC 2.5.1.31), encoded by IB49_16495. Included by getKEGGModelForOrganism (using HMMs)
- 3 Isopentenyl diphosphate + trans,trans-Farnesyl diphosphate + 1.46818 prot_AKU25568.1 → 3 Diphosphate + all-trans-Hexaprenyl diphosphate in the cytosol. (2E,6E)-farnesyl-diphosphate:isopentenyl-diphosphate farnesyltranstransferase (adding 3 isopentenyl units) (EC 2.5.1.83), encoded by IB49_02825. Included by getKEGGModelForOrganism (using HMMs)
- 4 Isopentenyl diphosphate + trans,trans-Farnesyl diphosphate + 0.867834 prot_AKU25568.1 → 4 Diphosphate + all-trans-Heptaprenyl diphosphate in the cytosol. (2E,6E)-farnesyl-diphosphate:isopentenyl-diphosphate farnesyltranstransferase (adding 4 isopentenyl units) (EC 2.5.1.30), encoded by IB49_02825. Included by getKEGGModelForOrganism (using HMMs)
- 4 Isopentenyl diphosphate + trans,trans-Farnesyl diphosphate + 1.78491 prot_AKU25570.1 → 4 Diphosphate + all-trans-Heptaprenyl diphosphate in the cytosol. (2E,6E)-farnesyl-diphosphate:isopentenyl-diphosphate farnesyltranstransferase (adding 4 isopentenyl units) (EC 2.5.1.30), encoded by IB49_02835. Included by getKEGGModelForOrganism (using HMMs)
- 5 Isopentenyl diphosphate + trans,trans-Farnesyl diphosphate + 2.01518 prot_AKU25568.1 → 5 Diphosphate + all-trans-Octaprenyl diphosphate in the cytosol. (2E,6E)-farnesyl-diphosphate:isopentenyl-diphosphate farnesyltranstransferase (adding 5 isopentenyl units) (EC 2.5.1.90), encoded by IB49_02825. Included by getKEGGModelForOrganism (using HMMs)
- Isopentenyl diphosphate + Geranyl diphosphate + 1.28516 prot_AKU25568.1 → Diphosphate + trans,trans-Farnesyl diphosphate in the cytosol. Geranyl-diphosphate:isopentenyl-diphosphate geranyltrans-transferase (EC 2.5.1.10), encoded by IB49_02825. Included by getKEGGModelForOrganism (using HMMs)
- Isopentenyl diphosphate + Geranyl diphosphate + 0.342447 prot_AKU27731.1 → Diphosphate + 2-cis,6-trans-Farnesyl diphosphate in the cytosol. Z-farnesyl diphosphate synthase (EC 2.5.1.68), encoded by IB49_16495. Included by getKEGGModelForOrganism (using HMMs)
- 7 Isopentenyl diphosphate + 2-cis,6-trans-Farnesyl diphosphate + 0.197185 prot_AKU27731.1 → 7 Diphosphate + trans,octacis-Decaprenyl diphosphate in the cytosol. (2Z,6E)-farnesyl-diphosphate:isopentenyl-diphosphate farnesylcistransferase (adding 7 isopentenyl units) (EC 2.5.1.86), encoded by IB49_16495. Included by getKEGGModelForOrganism (using HMMs)
- 7 Isopentenyl diphosphate + Geranyl diphosphate + 0.26728 prot_AKU25568.1 → 7 Diphosphate + all-trans-Nonaprenyl diphosphate in the cytosol. geranyl-diphosphate:isopentenyl-diphosphate transtransferase (adding 7 isopentenyl units) (EC 2.5.1.84), encoded by IB49_02825. Included by getKEGGModelForOrganism (using HMMs)
- Isopentenyl diphosphate + Dimethylallyl diphosphate + 0.148976 prot_AKU25568.1 → Diphosphate + Geranyl diphosphate in the cytosol. Dimethylallyl-diphosphate:isopentenyl-diphosphate dimethylallyltranstransferase (EC 2.5.1.1), encoded by IB49_02825. Included by getKEGGModelForOrganism (using HMMs)
- CTP + H+ + 2-C-Methyl-D-erythritol 4-phosphate + 0.313268 prot_AKU26827.1 → Diphosphate + 4-(Cytidine 5'-diphospho)-2-C-methyl-D-erythritol in the cytosol. CTP: 2-C-Methyl-D-erythritol 4-phosphate cytidylyltransferase (EC 2.7.7.60), encoded by IB49_10690. Included by getKEGGModelForOrganism (using HMMs)
- Diphosphate + 4-(Cytidine 5'-diphospho)-2-C-methyl-D-erythritol + 0.144736 prot_AKU26827.1 → CTP + H+ + 2-C-Methyl-D-erythritol 4-phosphate in the cytosol. CTP: 2-C-Methyl-D-erythritol 4-phosphate cytidylyltransferase (reversible) (EC 2.7.7.60), encoded by IB49_10690. Included by getKEGGModelForOrganism (using HMMs)
- CTP + H+ + 2-C-Methyl-D-erythritol 4-phosphate + 5.92346e-06 prot_AKU26828.1 → Diphosphate + 4-(Cytidine 5'-diphospho)-2-C-methyl-D-erythritol in the cytosol. CTP: 2-C-Methyl-D-erythritol 4-phosphate cytidylyltransferase (EC 2.7.7.60), encoded by IB49_10695. Included by getKEGGModelForOrganism (using HMMs)
- Diphosphate + 4-(Cytidine 5'-diphospho)-2-C-methyl-D-erythritol + 0.0167208 prot_AKU26828.1 → CTP + H+ + 2-C-Methyl-D-erythritol 4-phosphate in the cytosol. CTP: 2-C-Methyl-D-erythritol 4-phosphate cytidylyltransferase (reversible) (EC 2.7.7.60), encoded by IB49_10695. Included by getKEGGModelForOrganism (using HMMs)
- NADP+ + 2-C-Methyl-D-erythritol 4-phosphate + 1.91416 prot_AKU27732.1 → NADPH + H+ + 1-Deoxy-D-xylulose 5-phosphate in the cytosol. 1-Deoxy-D-xylulose-5-phosphate isomeroreductase (EC 1.1.1.267), encoded by IB49_16505. Included by getKEGGModelForOrganism (using HMMs)
- NADPH + H+ + 1-Deoxy-D-xylulose 5-phosphate + 1.41906 prot_AKU27732.1 → NADP+ + 2-C-Methyl-D-erythritol 4-phosphate in the cytosol. 1-Deoxy-D-xylulose-5-phosphate isomeroreductase (reversible) (EC 1.1.1.267), encoded by IB49_16505. Included by getKEGGModelForOrganism (using HMMs)
- ATP + 4-(Cytidine 5'-diphospho)-2-C-methyl-D-erythritol + 0.693286 prot_AKU26787.1 → ADP + H+ + 2-Phospho-4-(cytidine 5'-diphospho)-2-C-methyl-D-erythritol in the cytosol. ATP:4-(Cytidine 5'-diphospho)-2-C-methyl-D-erythritol 2-phosphotransferase (EC 2.7.1.148), encoded by IB49_10395. Included by getKEGGModelForOrganism (using HMMs)
- 2-Phospho-4-(cytidine 5'-diphospho)-2-C-methyl-D-erythritol + 0.0165571 prot_AKU26828.1 → CMP + 2-C-Methyl-D-erythritol 2,4-cyclodiphosphate in the cytosol. 2-Phospho-4-(cytidine 5'-diphospho)-2-C-methyl-D-erythritol CMP-lyase (cyclizing) (EC 4.6.1.12), encoded by IB49_10695. Included by getKEGGModelForOrganism (using HMMs)
- CMP + 2-C-Methyl-D-erythritol 2,4-cyclodiphosphate + 0.00933916 prot_AKU26828.1 → 2-Phospho-4-(cytidine 5'-diphospho)-2-C-methyl-D-erythritol in the cytosol. 2-Phospho-4-(cytidine 5'-diphospho)-2-C-methyl-D-erythritol CMP-lyase (cyclizing) (reversible) (EC 4.6.1.12), encoded by IB49_10695. Included by getKEGGModelForOrganism (using HMMs)
- Reduced flavodoxin + 2-C-Methyl-D-erythritol 2,4-cyclodiphosphate + 1.18608 prot_AKU25775.1 → H2O + H+ + Oxidized flavodoxin + 1-Hydroxy-2-methyl-2-butenyl 4-diphosphate in the cytosol. (E)-4-hydroxy-3-methylbut-2-en-1-yl-diphosphate:oxidized flavodoxin oxidoreductase (reversible) (EC 1.17.7.3), encoded by IB49_04125. Included by getKEGGModelForOrganism (using HMMs)
- H2O + H+ + Oxidized flavodoxin + 1-Hydroxy-2-methyl-2-butenyl 4-diphosphate + 0.329072 prot_AKU25775.1 → Reduced flavodoxin + 2-C-Methyl-D-erythritol 2,4-cyclodiphosphate in the cytosol. (E)-4-hydroxy-3-methylbut-2-en-1-yl-diphosphate:oxidized flavodoxin oxidoreductase (EC 1.17.7.3), encoded by IB49_04125. Included by getKEGGModelForOrganism (using HMMs)
- 2 H+ + 2 Reduced ferredoxin + 1-Hydroxy-2-methyl-2-butenyl 4-diphosphate + 2.02196 prot_AKU25784.1 → H2O + Isopentenyl diphosphate + 2 Oxidized ferredoxin in the cytosol. isopentenyl-diphosphate:ferredoxin oxidoreductase (EC 1.17.7.4), encoded by IB49_04180. Included by getKEGGModelForOrganism (using HMMs)
- 2 H+ + 2 Reduced ferredoxin + 1-Hydroxy-2-methyl-2-butenyl 4-diphosphate + 1.66634 prot_AKU25784.1 → H2O + 2 Oxidized ferredoxin + Dimethylallyl diphosphate in the cytosol. dimethylallyl diphosphate:ferredoxin oxidoreductase (EC 1.17.7.4), encoded by IB49_04180. Included by getKEGGModelForOrganism (using HMMs)